Model Exported from COBRA Toolbox (emilpaulitz/PCM): MetaCyc:Calvin-Benson-Bassham cycle
Organism: Arabidopsis thaliana
10 reactions and 29 genes.

- H2O, water + Fructose 1,6-bisphosphate -> Orthophosphate + 2 H+, proton + D-Fructose 6-phosphate in the chloroplast. D-Fructose-1,6-bisphosphate 1-phosphohydrolase (EC 3.1.3.11), encoded by LOC120074274 or LOC120074415 or lcl_NC_052351.1_prot_XP_038883460.1_2097 or lcl_NC_052351.1_prot_XP_038883461.1_2098.
- NADPH + H+, proton + 3-Phospho-D-glyceroyl phosphate -> NADP+ + Orthophosphate + Glyceraldehyde 3-phosphate in the chloroplast. D-glyceraldehyde-3-phosphate:NADP+ oxidoreductase (phosphorylating) (EC 1.2.1.13, 1.2.1.59), encoded by (lcl_NC_052349.1_prot_XP_038892880.1_1845 and lcl_NC_052357.1_prot_XP_038899767.1_2843) or (lcl_NC_052357.1_prot_XP_038899767.1_2843 and lcl_NC_052349.1_prot_XP_038892880.1_1845).
- Glyceraldehyde 3-phosphate <-> Dihydroxyacetone phosphate in the chloroplast. D-glyceraldehyde-3-phosphate aldose-ketose-isomerase (EC 5.3.1.1), encoded by LOC120089284 or lcl_NC_052358.1_prot_XP_038902633.1_1892.
- Fructose 1,6-bisphosphate <-> 4 H+, proton + Dihydroxyacetone phosphate + Glyceraldehyde 3-phosphate in the chloroplast. D-fructose-1,6-bisphosphate D-glyceraldehyde-3-phosphate-lyase (glycerone-phosphate-forming) (EC 4.1.2.13), encoded by LOC120068269 or LOC120088277 or lcl_NC_052358.1_prot_XP_038901391.1_1934 or lcl_NC_052360.1_prot_XP_038875914.1_859.
- D-Fructose 6-phosphate + Glyceraldehyde 3-phosphate <-> 2 H+, proton + Xylulose 5-phosphate + Erythrose 4-phosphate in the chloroplast. D-Fructose 6-phosphate:D-glyceraldehyde-3-phosphate glycolaldehyde transferase (EC 2.2.1.1), encoded by LOC120067275 or LOC120080888 or lcl_NC_052349.1_prot_XP_038891486.1_251 or lcl_NC_052360.1_prot_XP_038874737.1_2598.
- Ribulose 5-phosphate <-> Xylulose 5-phosphate in the chloroplast. D-Ribulose-5-phosphate 3-epimerase (EC 5.1.3.1), encoded by LOC120083898 or lcl_NC_052356.1_prot_XP_038895735.1_1141.
- Sedoheptulose 1,7-bisphosphate <-> Dihydroxyacetone phosphate + Erythrose 4-phosphate in the chloroplast. sedoheptulose 1,7-bisphosphate D-glyceraldehyde-3-phosphate-lyase (EC 4.1.2.13), encoded by LOC120068269 or LOC120088277 or lcl_NC_052358.1_prot_XP_038901391.1_1934 or lcl_NC_052360.1_prot_XP_038875914.1_859.
- Adenosine 5-triphosphate + Ribulose 5-phosphate -> Adenosine 5-diphosphate + H+, proton + Ribulose 1,5-bisphosphate in the chloroplast. Ru5P kinase (EC 2.7.1.19), encoded by LOC120077869 or LOC120081424.
- Adenosine 5-triphosphate + 3-Phosphoglycerate <-> Adenosine 5-diphosphate + 3-Phospho-D-glyceroyl phosphate in the chloroplast. ATP:3-phospho-D-glycerate 1-phosphotransferase (EC 2.7.2.3), encoded by LOC120088434 or lcl_NC_052353.1_prot_XP_038888438.1_1997 or lcl_NC_052353.1_prot_XP_038888461.1_1998 or lcl_NC_052358.1_prot_XP_038901653.1_939.
- H2O, water + CO2, carbon dioxide + Ribulose 1,5-bisphosphate -> 2 H+, proton + 2 3-Phosphoglycerate + rubisco carboxylation/oxygenation constraint in the chloroplast. RuBisCO (EC 4.1.1.39), encoded by (rbcL_GeneID:65340035_ribulose and RBCS1A [At1g67090]) or (rbcL_GeneID:65340035_ribulose and RBCS3B [At5g38410]) or (rbcL_GeneID:65340035_ribulose and RBCS2B [At5g38420]) or (rbcL_GeneID:65340035_ribulose and RBCS1B [At5g38430]).

Genes: LOC120074274, LOC120074415, lcl_NC_052351.1_prot_XP_038883460.1_2097, lcl_NC_052351.1_prot_XP_038883461.1_2098, LOC120089284, lcl_NC_052358.1_prot_XP_038902633.1_1892, lcl_NC_052349.1_prot_XP_038892880.1_1845, lcl_NC_052357.1_prot_XP_038899767.1_2843, LOC120067275, LOC120080888, lcl_NC_052349.1_prot_XP_038891486.1_251, lcl_NC_052360.1_prot_XP_038874737.1_2598, LOC120068269, LOC120088277, lcl_NC_052358.1_prot_XP_038901391.1_1934, lcl_NC_052360.1_prot_XP_038875914.1_859, LOC120088434, lcl_NC_052353.1_prot_XP_038888438.1_1997, lcl_NC_052353.1_prot_XP_038888461.1_1998, lcl_NC_052358.1_prot_XP_038901653.1_939, LOC120083898, lcl_NC_052356.1_prot_XP_038895735.1_1141, rbcL_GeneID:65340035_ribulose, RBCS1A, RBCS3B, RBCS2B, RBCS1B, LOC120077869, LOC120081424